One subsystem of KBase model GCF_000214095.2, a genome-scale metabolic model of Acidithiobacillus ferrivorans SS3: 10 reactions and 32 genes.
The model file names no subsystems; reactions are grouped by the subsystem or pathway that their identifiers have in BiGG, VMH, KEGG or MetaCyc, so a group may be only a fragment of its pathway.

1. hydrogenase (ubiquinone-8: 2 protons), EC 1.18.99.1
   2 H+ [cytosol] + H2 [cytosol] + Ubiquinone-8 [cytosol] -> 2 H+ [extracellular space] + Ubiquinol-8 [cytosol]
   Genes: ACIFE_RS05930 and ACIFE_RS00595 and ACIFE_RS01025 and ACIFE_RS05935

2. Nitrate reductase (Ubiquinol-8), EC 1.7.99.4
   2 H+ [cytosol] + Nitrate [cytosol] + Ubiquinol-8 [cytosol] -> H2O [cytosol] + 2 H+ [extracellular space] + Nitrite [cytosol] + Ubiquinone-8 [cytosol]
   Genes: ACIFE_RS09975 or (ACIFE_RS07000 and ACIFE_RS06990 and ACIFE_RS06995 and ACIFE_RS06985)

3. Nitrate reductase (Menaquinol-8)
   2 H+ [cytosol] + Nitrate [cytosol] + Menaquinol 8 [cytosol] <-> H2O [cytosol] + 2 H+ [extracellular space] + Nitrite [cytosol] + Menaquinone 8 [cytosol]
   Genes: ACIFE_RS09965 or ACIFE_RS09975 or (ACIFE_RS06985 and ACIFE_RS06990 and ACIFE_RS06995 and ACIFE_RS07000)

4. Trimethylamine N-oxide reductase (menaquinol 8)
   H+ + (CH3)3NO + Menaquinol 8 <-> H2O + (CH3)3N + Menaquinone 8  (cytosol)
   Genes: ACIFE_RS11890 and ACIFE_RS11880 and ACIFE_RS11885

5. Trimethylamine N-oxide reductase (demethylmenaquinol 8)
   H+ + (CH3)3NO + 2-Demethylmenaquinol 8 <-> H2O + (CH3)3N + 2-Demethylmenaquinone 8  (cytosol)
   Genes: ACIFE_RS11890 and ACIFE_RS11880 and ACIFE_RS11885

6. quinone reductase, EC 1.6.5.2, 1.6.5.3
   NADH + H+ + 2-Demethylmenaquinone 8 -> NAD + 2-Demethylmenaquinol 8  (cytosol)
   Genes: (ACIFE_RS12525 and ACIFE_RS11860 and ACIFE_RS12425) or (ACIFE_RS09000 and ACIFE_RS02105 and ACIFE_RS15020)

7. Dimethyl sulfoxide reductase (Demethylmenaquinol 8)
   DMSO + 2-Demethylmenaquinol 8 <-> H2O + Methyl sulfide + 2-Demethylmenaquinone 8  (cytosol)
   Genes: ACIFE_RS11890 and ACIFE_RS11880 and ACIFE_RS11885

8. Dimethyl sulfoxide reductase (Menaquinol 8)
   DMSO + Menaquinol 8 <-> H2O + Methyl sulfide + Menaquinone 8  (cytosol)
   Genes: ACIFE_RS11890 and ACIFE_RS11880 and ACIFE_RS11885

9. NADH dehydrogenase (menaquinone-8 & 0 protons), EC 1.6.5.3
   NADH + H+ + Menaquinone 8 -> NAD + Menaquinol 8  (cytosol)
   Genes: (ACIFE_RS12525 and ACIFE_RS11860 and ACIFE_RS12425) or (ACIFE_RS09000 and ACIFE_RS02105 and ACIFE_RS15020)

10. cytochrome oxidase bd (menaquinol-8: 2 protons)
   0.5 O2 [cytosol] + 2 H+ [cytosol] + Menaquinol 8 [cytosol] -> H2O [cytosol] + 2 H+ [extracellular space] + Menaquinone 8 [cytosol]
   Genes: (ACIFE_RS15680 and ACIFE_RS02925) or (ACIFE_RS04870 and ACIFE_RS04810 and ACIFE_RS12415) or ACIFE_RS15685 or (ACIFE_RS04820 and ACIFE_RS04880 and ACIFE_RS12405) or (ACIFE_RS04825 and ACIFE_RS04885) or (ACIFE_RS12410 and ACIFE_RS04875)

Genes: ACIFE_RS05930, ACIFE_RS00595, ACIFE_RS01025, ACIFE_RS05935, ACIFE_RS11890, ACIFE_RS11880, ACIFE_RS11885, ACIFE_RS12525, ACIFE_RS11860, ACIFE_RS12425, ACIFE_RS09000, ACIFE_RS02105, ACIFE_RS15020, ACIFE_RS09965, ACIFE_RS09975, ACIFE_RS06985, ACIFE_RS06990, ACIFE_RS06995, ACIFE_RS07000, ACIFE_RS15680, ACIFE_RS02925, ACIFE_RS04870, ACIFE_RS04810, ACIFE_RS12415, ACIFE_RS15685, ACIFE_RS04820, ACIFE_RS04880, ACIFE_RS12405, ACIFE_RS04825, ACIFE_RS04885, ACIFE_RS12410, ACIFE_RS04875

Subsystem: Oxidative Phosphorylation